One subsystem of AGORA2 Clostridioides difficile M120, a genome-scale metabolic model of Clostridioides difficile M120, version 2.01: 11 reactions and 13 genes.

- Acetyl-CoA + Butanoyl-CoA <-> 3-Oxohexanoyl-CoA + Coenzyme A in the cytosol. acetyl-CoA C-acyltransferase (butanoyl-CoA) (r) (EC 2.3.1.16), encoded by CDIFFM120_RS15665 or (CDIFFM120_RS05975 or WP_003418899.1 or CDIFFM120_RS15665 or CDIFFM120_RS14390).
- Acetyl-CoA + Hexanoyl-CoA (n-C6:0CoA) <-> 3-Oxooctanoyl-CoA + Coenzyme A in the cytosol. acetyl-CoA C-acyltransferase (hexanoyl-CoA) (r) (EC 2.3.1.16), encoded by CDIFFM120_RS15665.
- Acetyl-CoA + Octanoyl-CoA (n-C8:0CoA) <-> 3-Oxodecanoyl-CoA + Coenzyme A in the cytosol. acetyl-CoA C-acyltransferase (octanoyl-CoA) (r) (EC 2.3.1.16), encoded by CDIFFM120_RS15665.
- Acetyl-CoA + Decanoyl-CoA (n-C10:0CoA) <-> 3-Oxododecanoyl-CoA + Coenzyme A in the cytosol. acetyl-CoA C-acyltransferase (decanoyl-CoA) (r) (EC 2.3.1.16), encoded by CDIFFM120_RS15665.
- Acetyl-CoA + Dodecanoyl-CoA (n-C12:0CoA) <-> 3-Oxotetradecanoyl-CoA + Coenzyme A in the cytosol. acetyl-CoA C-acyltransferase (dodecanoyl-CoA) (r) (EC 2.3.1.16), encoded by CDIFFM120_RS15665.
- Acetyl-CoA + Tetradecanoyl-CoA (n-C14:0CoA) <-> 3-oxopalmitoyl-CoA(4-) + Coenzyme A in the cytosol. acetyl-CoA C-acyltransferase (tetradecanoyl-CoA) (r) (EC 2.3.1.16), encoded by CDIFFM120_RS15665.
- acyl carrier protein + Acetyl-CoA <-> Acetyl-ACP + Coenzyme A in the cytosol. Acetyl Coenzyme A Acp Transacylase (EC 2.3.1.38), encoded by (CDIFFM120_RS06515 and CDIFFM120_RS06490) or WP_003416030.1.
- Malonate + Acetyl-ACP <-> Acetate + Malonyl-[acyl-carrier protein] in the cytosol. acetyl-[acyl-carrier-protein]: malonateS-[acyl-carrier-protein]transferase, encoded by WP_003421220.1.
- acyl carrier protein + Malonyl-CoA <-> Coenzyme A + Malonyl-[acyl-carrier protein] in the cytosol. Malonyl Coenzyme A-Acp Transacylase (EC 2.3.1.85), encoded by CDIFFM120_RS06500 or WP_003416030.1.
- 3-Hydroxybutanoyl-CoA + Nicotinamide adenine dinucleotide phosphate <-> Acetoacetyl-CoA + 2 proton + Nicotinamide adenine dinucleotide phosphate - reduced in the cytosol. (S)-3-Hydroxybutanoyl-CoA:NADP+ oxidoreductase, encoded by CDIFFM120_RS05970 or KNZ77_RS05255.
- Water + leukotriene C4(2-) <-> L-glutamate + Leukotriene D4 in the cytosol. (5-Glutamyl)-Peptide:Amino-Acid 5-Glutamyltransferase Arachidonic Acid Metabolism (EC 3.4.19.14), encoded by WP_003423654.1 or KNZ77_RS11545.

Genes: WP_003421220.1, CDIFFM120_RS15665, CDIFFM120_RS05975, WP_003418899.1, CDIFFM120_RS14390, CDIFFM120_RS06515, CDIFFM120_RS06490, WP_003416030.1, CDIFFM120_RS05970, KNZ77_RS05255, CDIFFM120_RS06500, WP_003423654.1, KNZ77_RS11545

Subsystem: Fatty acid oxidation